# Citrate cycle (TCA cycle) - Salmonella enterica subsp. enterica serovar Choleraesuis
KEGG pathway sec00020
Organism: Salmonella enterica subsp. enterica serovar Choleraesuis (Prokaryotes > Bacteria > Enterobacteria > Salmonella)
Genes are placed on KEGG's reference pathway by orthology. The organism may not use every step.
Class: Metabolism > Carbohydrate metabolism

[Citrate cycle (TCA cycle, Krebs cycle) (module M00009, complete in this genome)]
(1) Acetyl-CoA + Oxaloacetate <=> Citrate. Citrate + CoA <=> Acetyl-CoA + H2O + Oxaloacetate (R00351, EC 2.3.3.1, 2.3.3.5). Catalysed by citrate synthase: gltA (SCH_0736); 2-methylcitrate synthase: prpC (SCH_0410).
(2) Citrate <=> Isocitrate. Citrate <=> cis-Aconitate + H2O (R01325, EC 4.2.1.3). Catalysed by aconitate hydratase 2 / 2-methylisocitrate dehydratase: acnB (SCH_0157); aconitate hydratase A / 2-methylisocitrate dehydratase: acnA (SCH_1707). Then: Isocitrate <=> cis-Aconitate + H2O (R01900, EC 4.2.1.3). Catalysed by aconitate hydratase 2 / 2-methylisocitrate dehydratase: acnB; aconitate hydratase A / 2-methylisocitrate dehydratase: acnA. Alternatively: Citrate <=> Isocitrate (R01324, EC 4.2.1.3). Catalysed by aconitate hydratase 2 / 2-methylisocitrate dehydratase: acnB; aconitate hydratase A / 2-methylisocitrate dehydratase: acnA.
(3) Isocitrate => 2-Oxoglutarate. Isocitrate + NADP+ <=> Oxalosuccinate + NADPH + H+ (R01899, EC 1.1.1.42). Catalysed by isocitrate dehydrogenase: icdA (SCH_1189). Then: Oxalosuccinate <=> 2-Oxoglutarate + CO2 (R00268, EC 1.1.1.42). Catalysed by isocitrate dehydrogenase: icdA. Alternatively: Isocitrate + NADP+ <=> 2-Oxoglutarate + CO2 + NADPH + H+ (R00267, EC 1.1.1.42). Catalysed by isocitrate dehydrogenase: icdA.
(4) 2-Oxoglutarate + Enzyme N6-(lipoyl)lysine => [Dihydrolipoyllysine-residue succinyltransferase] S-succinyldihydrolipoyllysine. 2-Oxoglutarate + Thiamin diphosphate <=> 3-Carboxy-1-hydroxypropyl-ThPP + CO2 (R00621, EC 1.2.4.2). Catalysed by 2-oxoglutarate dehydrogenase E1 component: sucA (SCH_0740). Then: 3-Carboxy-1-hydroxypropyl-ThPP + Enzyme N6-(lipoyl)lysine <=> [Dihydrolipoyllysine-residue succinyltransferase] S-succinyldihydrolipoyllysine + Thiamin diphosphate (R03316, EC 1.2.4.2). Catalysed by 2-oxoglutarate dehydrogenase E1 component: sucA. Alternatively: 2-Oxoglutarate + Enzyme N6-(lipoyl)lysine <=> [Dihydrolipoyllysine-residue succinyltransferase] S-succinyldihydrolipoyllysine + CO2 (R01700, EC 1.2.4.2). Catalysed by 2-oxoglutarate dehydrogenase E1 component: sucA.
(5) [Dihydrolipoyllysine-residue succinyltransferase] S-succinyldihydrolipoyllysine <=> Succinyl-CoA + Enzyme N6-(dihydrolipoyl)lysine. Succinyl-CoA + Enzyme N6-(dihydrolipoyl)lysine <=> CoA + [Dihydrolipoyllysine-residue succinyltransferase] S-succinyldihydrolipoyllysine (R02570, EC 2.3.1.61). Catalysed by 2-oxoglutarate dehydrogenase E2 component (dihydrolipoamide succinyltransferase): sucB (SCH_0741).
(6) Enzyme N6-(dihydrolipoyl)lysine <=> Enzyme N6-(lipoyl)lysine. Enzyme N6-(dihydrolipoyl)lysine + NAD+ <=> Enzyme N6-(lipoyl)lysine + NADH + H+ (R07618, EC 1.8.1.4). Catalysed by dihydrolipoyl dehydrogenase: lpdA (SCH_0153).
(7) Succinyl-CoA <=> Succinate. ATP + Succinate + CoA <=> ADP + Orthophosphate + Succinyl-CoA (R00405, EC 6.2.1.5). Catalysed by succinyl-CoA synthetase alpha subunit: sucD (SCH_0743); succinyl-CoA synthetase beta subunit: sucC (SCH_0742).
(8) Succinate <=> Fumarate. Quinone + Succinate <=> Hydroquinone + Fumarate (R02164, EC 1.3.5.1). Catalysed by succinate dehydrogenase flavoprotein subunit: sdhA (SCH_0738); succinate dehydrogenase iron-sulfur subunit: sdhB (SCH_0739); succinate dehydrogenase cytochrome b subunit: sdhC (SCH_0737); succinate dehydrogenase flavoprotein subunit: frdA (SCH_4222); succinate dehydrogenase iron-sulfur subunit: frdB (SCH_4221); succinate dehydrogenase subunit C: frdC (SCH_4220); succinate dehydrogenase subunit D: frdD (SCH_4219).
(9) Fumarate <=> (S)-Malate. (S)-Malate <=> Fumarate + H2O (R01082, EC 4.2.1.2). Catalysed by fumarate hydratase D: SCH_1409; fumarate hydratase, class I: fumA (SCH_1485), fumB (SCH_4179); fumarate hydratase subunit alpha: fumA (SCH_0761); fumarate hydratase subunit beta: fumB (SCH_0760); fumarate hydratase, class II: fumC (SCH_1486).
(10) (S)-Malate <=> Oxaloacetate. (S)-Malate + NAD+ <=> Oxaloacetate + NADH + H+ (R00342, EC 1.1.1.37). Catalysed by malate dehydrogenase: mdh (SCH_3297).

[Pyruvate oxidation, pyruvate => acetyl-CoA (module M00307, complete in this genome)]
(1) Pyruvate + Thiamin diphosphate => 2-(alpha-Hydroxyethyl)thiamine diphosphate. Pyruvate + Thiamin diphosphate <=> 2-(alpha-Hydroxyethyl)thiamine diphosphate + CO2 (R00014, EC 1.2.4.1). Catalysed by pyruvate dehydrogenase E1 component: aceE (SCH_0151).
(2) 2-(alpha-Hydroxyethyl)thiamine diphosphate + Enzyme N6-(lipoyl)lysine <=> [Dihydrolipoyllysine-residue acetyltransferase] S-acetyldihydrolipoyllysine + Thiamin diphosphate (R03270, EC 1.2.4.1). Catalysed by pyruvate dehydrogenase E1 component: aceE.
(3) [Dihydrolipoyllysine-residue acetyltransferase] S-acetyldihydrolipoyllysine <=> Acetyl-CoA + Enzyme N6-(dihydrolipoyl)lysine. Acetyl-CoA + Enzyme N6-(dihydrolipoyl)lysine <=> CoA + [Dihydrolipoyllysine-residue acetyltransferase] S-acetyldihydrolipoyllysine (R02569, EC 2.3.1.12). Catalysed by pyruvate dehydrogenase E2 component (dihydrolipoyllysine-residue acetyltransferase): aceF (SCH_0152).
- Alternative to steps 1-3: Pyruvate => Acetyl-CoA. Pyruvate + CoA + NAD+ <=> Acetyl-CoA + CO2 + NADH + H+ (R00209, EC 1.2.1.104). Catalysed by pyruvate dehydrogenase E1 component: aceE; dihydrolipoyl dehydrogenase: lpdA; pyruvate dehydrogenase E2 component (dihydrolipoyllysine-residue acetyltransferase): aceF. Alternatively: 2 Reduced ferredoxin + Acetyl-CoA + CO2 + 2 H+ <=> 2 Oxidized ferredoxin + Pyruvate + CoA (R01196, EC 1.2.7.1). Catalysed by pyruvate-ferredoxin/flavodoxin oxidoreductase: nifJ (SCH_1645). Alternatively: Pyruvate + CoA + Oxidized flavodoxin <=> Acetyl-CoA + CO2 + Reduced flavodoxin (R10866, EC 1.2.8.1). Catalysed by pyruvate-ferredoxin/flavodoxin oxidoreductase: nifJ.
(4) Enzyme N6-(dihydrolipoyl)lysine <=> Enzyme N6-(lipoyl)lysine. Reaction R07618 (lpdA), as in step 6 of module M00009.

[Further reactions]
- Oxaloacetate => Phosphoenolpyruvate. ATP + Oxaloacetate <=> ADP + Phosphoenolpyruvate + CO2 (R00341, EC 4.1.1.49). Catalysed by phosphoenolpyruvate carboxykinase (ATP): pckA (SCH_3432).

[Modules complete in this genome]
- Citrate cycle, first carbon oxidation, oxaloacetate => 2-oxoglutarate (M00010)
- Citrate cycle, second carbon oxidation, 2-oxoglutarate => oxaloacetate (M00011)
- Gluconeogenesis, oxaloacetate => fructose-6P (M00003)
- Citrate cycle (TCA cycle, Krebs cycle) (M00009)
- Pyruvate oxidation, pyruvate => acetyl-CoA (M00307)
- Methylcitrate cycle (M00982)
